One subsystem of OAcetModel (HelgeMonsson/MasterThesis), a genome-scale metabolic model of Escherichia coli str. K-12 substr. MG1655: 366 reactions and 299 genes (part 1 of 3).
The model file names no subsystems; reactions are grouped by the subsystem or pathway that their identifiers have in BiGG, VMH, KEGG or MetaCyc, so a group may be only a fragment of its pathway.

reaction | equation | compartment | EC | gene rule | PMID
1,2 diacylglycerol transport via flipping (periplasm to cytoplasm, n-C12:0) | 1,2-Diacyl-sn-glycerol (didodecanoyl, n-C12:0) [periplasm] => 1,2-Diacyl-sn-glycerol (didodecanoyl, n-C12:0) [cytosol] | several | - | - | -
1,2 diacylglycerol transport via flipping (periplasm to cytoplasm, n-C14:0) | 1,2-Diacyl-sn-glycerol (ditetradecanoyl, n-C14:0) [periplasm] => 1,2-Diacyl-sn-glycerol (ditetradecanoyl, n-C14:0) [cytosol] | several | - | - | -
1,2 diacylglycerol transport via flipping (periplasm to cytoplasm, n-C14:1) | 1,2-Diacyl-sn-glycerol (ditetradec-7-enoyl, n-C14:1) [periplasm] => 1,2-Diacyl-sn-glycerol (ditetradec-7-enoyl, n-C14:1) [cytosol] | several | - | - | -
1,2 diacylglycerol transport via flipping (periplasm to cytoplasm, n-C16:0) | 1,2-Diacyl-sn-glycerol (dihexadecanoyl, n-C16:0) [periplasm] => 1,2-Diacyl-sn-glycerol (dihexadecanoyl, n-C16:0) [cytosol] | several | - | - | -
1,2 diacylglycerol transport via flipping (periplasm to cytoplasm, n-C16:1) | 1,2-Diacyl-sn-glycerol (dihexadec-9-enoyl, n-C16:1) [periplasm] => 1,2-Diacyl-sn-glycerol (dihexadec-9-enoyl, n-C16:1) [cytosol] | several | - | - | -
1,2 diacylglycerol transport via flipping (periplasm to cytoplasm, n-C18:0) | 1,2-Diacyl-sn-glycerol (dioctadecanoyl, n-C18:0) [periplasm] => 1,2-Diacyl-sn-glycerol (dioctadecanoyl, n-C18:0) [cytosol] | several | - | - | -
1,2 diacylglycerol transport via flipping (periplasm to cytoplasm, n-C18:1) | 1,2-Diacyl-sn-glycerol (dioctadec-11-enoyl, n-C18:1) [periplasm] => 1,2-Diacyl-sn-glycerol (dioctadec-11-enoyl, n-C18:1) [cytosol] | several | - | - | -
(R)-Propane-1,2-diol facilitated transport (periplasm) | (R)-Propane-1,2-diol [periplasm] <=> (R)-Propane-1,2-diol [cytosol] | several | - | - | -
(S)-Propane-1,2-diol facilitated transport (periplasm) | (S)-Propane-1,2-diol [periplasm] <=> (S)-Propane-1,2-diol [cytosol] | several | - | - | -
1,4-alpha-D-glucan transport via ABC system (periplasm) | 1,4-alpha-D-glucan [periplasm] + ATP [cytosol] + H2O [cytosol] => 1,4-alpha-D-glucan [cytosol] + ADP [cytosol] + H+ [cytosol] + Phosphate [cytosol] | several | - | malG [b4032] and malE [b4034] and malK [b4035] and malF [b4033] | -
2,3-diaminopropionate transport in via proton symport | 2,3-diaminopropionate [periplasm] + H+ [periplasm] => 2,3-diaminopropionate [cytosol] + H+ [cytosol] | several | - | - | -
Na+/ 2,3-Dioxo-L-gulonate symport (periplasm) | 2,3-Dioxo-L-gulonate [periplasm] + Sodium [periplasm] => 2,3-Dioxo-L-gulonate [cytosol] + Sodium [cytosol] | several | - | yiaM [b3577] and yiaO [b3579] and yiaN [b3578] | -
2-Acyl-sn-glycero-3-phosphatidate (n-C12:0) transporter via facilitated diffusion (periplasm) | 2-dodecanoyl-sn-glycerol 3-phosphate [periplasm] => 2-dodecanoyl-sn-glycerol 3-phosphate [cytosol] | several | - | lplT [b2835] | -
2-Acyl-sn-glycero-3-phosphatidate (n-C14:0) transporter via facilitated diffusion (periplasm) | 2-tetradecanoyl-sn-glycerol 3-phosphate [periplasm] => 2-tetradecanoyl-sn-glycerol 3-phosphate [cytosol] | several | - | lplT [b2835] | -
2-Acyl-sn-glycero-3-phosphatidate (n-C14:1) transporter via facilitated diffusion (periplasm) | 2-tetradec-7-enoyl-sn-glycerol 3-phosphate [periplasm] => 2-tetradec-7-enoyl-sn-glycerol 3-phosphate [cytosol] | several | - | lplT [b2835] | -
2-Acyl-sn-glycero-3-phosphatidate (n-C16:0) transporter via facilitated diffusion (periplasm) | 2-hexadecanoyl-sn-glycerol 3-phosphate [periplasm] => 2-hexadecanoyl-sn-glycerol 3-phosphate [cytosol] | several | - | lplT [b2835] | -
2-Acyl-sn-glycero-3-phosphatidate (n-C16:1) transporter via facilitated diffusion (periplasm) | 2-hexadec-9-enoyl-sn-glycerol 3-phosphate [periplasm] => 2-hexadec-9-enoyl-sn-glycerol 3-phosphate [cytosol] | several | - | lplT [b2835] | -
2-Acyl-sn-glycero-3-phosphatidate (n-C18:0) transporter via facilitated diffusion (periplasm) | 2-octadecanoyl-sn-glycerol 3-phosphate [periplasm] => 2-octadecanoyl-sn-glycerol 3-phosphate [cytosol] | several | - | lplT [b2835] | -
2-Acyl-sn-glycero-3-phosphatidate (n-C18:1) transporter via facilitated diffusion (periplasm) | 2-octadec-11-enoyl-sn-glycerol 3-phosphate [periplasm] => 2-octadec-11-enoyl-sn-glycerol 3-phosphate [cytosol] | several | - | lplT [b2835] | -
2-Acyl-sn-glycero-3-phosphoethanolamine (n-C12:0) transporter via facilitated diffusion (periplasm) | 2-Acyl-sn-glycero-3-phosphoethanolamine (n-C12:0) [periplasm] => 2-Acyl-sn-glycero-3-phosphoethanolamine (n-C12:0) [cytosol] | several | - | lplT [b2835] | -
2-Acyl-sn-glycero-3-phosphoethanolamine (n-C14:0) transporter via facilitated diffusion (periplasm) | 2-Acyl-sn-glycero-3-phosphoethanolamine (n-C14:0) [periplasm] => 2-Acyl-sn-glycero-3-phosphoethanolamine (n-C14:0) [cytosol] | several | - | lplT [b2835] | -
2-Acyl-sn-glycero-3-phosphoethanolamine (n-C14:1) transporter via facilitated diffusion (periplasm) | 2-Acyl-sn-glycero-3-phosphoethanolamine (n-C14:1) [periplasm] => 2-Acyl-sn-glycero-3-phosphoethanolamine (n-C14:1) [cytosol] | several | - | lplT [b2835] | -
2-Acyl-sn-glycero-3-phosphoethanolamine (n-C16:0) transporter via facilitated diffusion (periplasm) | 2-Acyl-sn-glycero-3-phosphoethanolamine (n-C16:0) [periplasm] => 2-Acyl-sn-glycero-3-phosphoethanolamine (n-C16:0) [cytosol] | several | - | lplT [b2835] | -
2-Acyl-sn-glycero-3-phosphoethanolamine (n-C16:1) transporter via facilitated diffusion (periplasm) | 2-Acyl-sn-glycero-3-phosphoethanolamine (n-C16:1) [periplasm] => 2-Acyl-sn-glycero-3-phosphoethanolamine (n-C16:1) [cytosol] | several | - | lplT [b2835] | -
2-Acyl-sn-glycero-3-phosphoethanolamine (n-C18:0) transporter via facilitated diffusion (periplasm) | 2-Acyl-sn-glycero-3-phosphoethanolamine (n-C18:0) [periplasm] => 2-Acyl-sn-glycero-3-phosphoethanolamine (n-C18:0) [cytosol] | several | - | lplT [b2835] | -
2-Acyl-sn-glycero-3-phosphoethanolamine (n-C18:1) transporter via facilitated diffusion (periplasm) | 2-Acyl-sn-glycero-3-phosphoethanolamine (n-C18:1) [periplasm] => 2-Acyl-sn-glycero-3-phosphoethanolamine (n-C18:1) [cytosol] | several | - | lplT [b2835] | -
2-Acyl-sn-glycero-3-phosphoglycerol (n-C12:0) transporter via facilitated diffusion (periplasm) | 2-Acyl-sn-glycero-3-phosphoglycerol (n-C12:0) [periplasm] => 2-Acyl-sn-glycero-3-phosphoglycerol (n-C12:0) [cytosol] | several | - | lplT [b2835] | -
2-Acyl-sn-glycero-3-phosphoglycerol (n-C14:0) transporter via facilitated diffusion (periplasm) | 2-Acyl-sn-glycero-3-phosphoglycerol (n-C14:0) [periplasm] => 2-Acyl-sn-glycero-3-phosphoglycerol (n-C14:0) [cytosol] | several | - | lplT [b2835] | -
2-Acyl-sn-glycero-3-phosphoglycerol (n-C14:1) transporter via facilitated diffusion (periplasm) | 2-Acyl-sn-glycero-3-phosphoglycerol (n-C14:1) [periplasm] => 2-Acyl-sn-glycero-3-phosphoglycerol (n-C14:1) [cytosol] | several | - | lplT [b2835] | -
2-Acyl-sn-glycero-3-phosphoglycerol (n-C16:0) transporter via facilitated diffusion (periplasm) | 2-Acyl-sn-glycero-3-phosphoglycerol (n-C16:0) [periplasm] => 2-Acyl-sn-glycero-3-phosphoglycerol (n-C16:0) [cytosol] | several | - | lplT [b2835] | -
2-Acyl-sn-glycero-3-phosphoglycerol (n-C16:1) transporter via facilitated diffusion (periplasm) | 2-Acyl-sn-glycero-3-phosphoglycerol (n-C16:1) [periplasm] => 2-Acyl-sn-glycero-3-phosphoglycerol (n-C16:1) [cytosol] | several | - | lplT [b2835] | -
2-Acyl-sn-glycero-3-phosphoglycerol (n-C18:0) transporter via facilitated diffusion (periplasm) | 2-Acyl-sn-glycero-3-phosphoglycerol (n-C18:0) [periplasm] => 2-Acyl-sn-glycero-3-phosphoglycerol (n-C18:0) [cytosol] | several | - | lplT [b2835] | -
2-Acyl-sn-glycero-3-phosphoglycerol (n-C18:1) transporter via facilitated diffusion (periplasm) | 2-Acyl-sn-glycero-3-phosphoglycerol (n-C18:1) [periplasm] => 2-Acyl-sn-glycero-3-phosphoglycerol (n-C18:1) [cytosol] | several | - | lplT [b2835] | -
2-Deoxy-D-glucose transport via PEP:Pyr PTS (periplasm) | 2 Deoxy D glucose [periplasm] + Phosphoenolpyruvate [cytosol] => 2 Deoxy D glucose 6 phosphate [cytosol] + Pyruvate [cytosol] | several | - | ptsH [b2415] and manX [b1817] and manZ [b1819] and ptsI [b2416] and manY [b1818] | -
Pyruvate reversible transport via proton symport (periplasm) | H+ [periplasm] + Pyruvate [periplasm] <=> H+ [cytosol] + Pyruvate [cytosol] | several | - | - | -
3-hydroxypropionate transport via proton symport (periplasm) | 3-Hydroxypropanoate [cytosol] + H+ [cytosol] => 3-Hydroxypropanoate [periplasm] + H+ [periplasm] | several | - | - | -
P-aminobenzoyl glutamate:H+ symporter | 4-aminobenzoyl-glutamate [periplasm] + H+ [periplasm] <=> 4-aminobenzoyl-glutamate [cytosol] + H+ [cytosol] | several | - | abgT [b1336] | -
4-hydroxybenzoate transport out via antiporter | 4-Hydroxybenzoate [cytosol] + H+ [periplasm] => 4-Hydroxybenzoate [periplasm] + H+ [cytosol] | several | - | aaeB [b3240] and aaeA [b3241] | -
5-Dehydro-D-gluconate transport via proton symport, reversible (periplasm) | 5-Dehydro-D-gluconate [periplasm] + H+ [periplasm] <=> 5-Dehydro-D-gluconate [cytosol] + H+ [cytosol] | several | - | idnT [b4265] | -
5-Methylthio-D-ribose transport via proton symport (periplasm) | 5-Methylthio-D-ribose [cytosol] + H+ [cytosol] => 5-Methylthio-D-ribose [periplasm] + H+ [periplasm] | several | - | - | -
Acetoacetate transport via proton symport  (periplasm) | Acetoacetate [periplasm] + H+ [periplasm] <=> Acetoacetate [cytosol] + H+ [cytosol] | several | - | atoE [b2223] | -
Acetaldehyde reversible transport (periplasm) | Acetaldehyde [periplasm] <=> Acetaldehyde [cytosol] | several | - | none (spontaneous) | -
N-Acetyl-D-glucosamine transport via PEP:Pyr PTS  (periplasm) | N-Acetyl-D-glucosamine [periplasm] + Phosphoenolpyruvate [cytosol] => N-Acetyl-D-glucosamine 6-phosphate [cytosol] + Pyruvate [cytosol] | several | - | (ptsI [b2416] and crr [b2417] and ptsH [b2415] and ptsG [b1101]) or (ptsH [b2415] and ptsI [b2416] and nagE [b0679]) | -
N-acetyl-D-mannosamine transport via PTS  (periplasm) | N-Acetyl-D-mannosamine [periplasm] + Phosphoenolpyruvate [cytosol] => N-Acetyl-D-mannosamine 6-phosphate [cytosol] + Pyruvate [cytosol] | several | - | ptsH [b2415] and manY [b1818] and ptsI [b2416] and manX [b1817] and manZ [b1819] | -
N-acetylmuramate transport via PEP:Pyr PTS (periplasm) | N-Acetylmuramate [periplasm] + Phosphoenolpyruvate [cytosol] => N-acetylmuramate 6-phosphate [cytosol] + Pyruvate [cytosol] | several | - | crr [b2417] and ptsI [b2416] and ptsH [b2415] and murP [b2429] | -
N-acetylneuraminate proton symport (periplasm) | N-Acetylneuraminate [periplasm] + H+ [periplasm] => N-Acetylneuraminate [cytosol] + H+ [cytosol] | several | - | nanT [b3224] | -
O-Acetyl-L-serine export via facilitated transport | O-Acetyl-L-serine [cytosol] => O-Acetyl-L-serine [periplasm] | several | - | eamB [b2578] or eamA [b1533] | -
Acetate reversible transport via proton symport (periplasm) | Acetate [periplasm] + H+ [periplasm] <=> Acetate [cytosol] + H+ [cytosol] | several | - | satP [b0010] | -
Na+/Acetate symport (periplasm) | Acetate [periplasm] + Sodium [periplasm] => Acetate [cytosol] + Sodium [cytosol] | several | - | actP [b4067] | -
Adenine transport via proton symport (reversible) (periplasm) | Adenine [periplasm] + H+ [periplasm] <=> Adenine [cytosol] + H+ [cytosol] | several | - | xanP [b3654] or adeP [b3714] or adeQ [b3664] | -
Adenosine transport in via proton symport (periplasm) | Adenosine [periplasm] + H+ [periplasm] => Adenosine [cytosol] + H+ [cytosol] | several | - | nupG [b2964] or nupC [b2393] | -
Adenosine transport in via proton symport (periplasm) | Adenosine [periplasm] + H+ [periplasm] <=> Adenosine [cytosol] + H+ [cytosol] | several | - | xapB [b2406] | -
Adenosylcobalamin transport via ABC system (periplasm) | Adenosylcobalamin [periplasm] + ATP [cytosol] + H2O [cytosol] => Adenosylcobalamin [cytosol] + ADP [cytosol] + H+ [cytosol] + Phosphate [cytosol] | several | - | btuD [b1709] and btuF [b0158] and btuC [b1711] | -
2-oxoglutarate reversible transport via symport (periplasm) | 2-Oxoglutarate [periplasm] + H+ [periplasm] <=> 2-Oxoglutarate [cytosol] + H+ [cytosol] | several | - | kgtP [b2587] | -
D-alanyl-D-alanine (DalaDala) transport via ABC system (periplasm) | D-Alanyl-D-alanine [periplasm] + ATP [cytosol] + H2O [cytosol] => ADP [cytosol] + D-Alanyl-D-alanine [cytosol] + H+ [cytosol] + Phosphate [cytosol] | several | - | (dppA [b3544] and dppC [b3542] and dppB [b3543] and dppF [b3540] and dppD [b3541]) or (ddpA [b1487] and ddpB [b1486] and ddpF [b1483] and ddpC [b1485] and ddpD [b1484]) | -
Allantoin transport in via proton symport (periplasm) | Allantoin [periplasm] + H+ [periplasm] <=> Allantoin [cytosol] + H+ [cytosol] | several | - | allW [b0511] | -
D-allose transport via ABC system (periplasm) | D-Allose [periplasm] + ATP [cytosol] + H2O [cytosol] => ADP [cytosol] + D-Allose [cytosol] + H+ [cytosol] + Phosphate [cytosol] | several | - | alsA [b4087] and alsB [b4088] and alsC [b4086] | -
Aerobactin transport via ABC system (periplasm) | Aerobactin [periplasm] + ATP [cytosol] + H2O [cytosol] => ADP [cytosol] + Aerobactin [cytosol] + H+ [cytosol] + Phosphate [cytosol] | several | - | fhuC [b0151] and fhuB [b0153] and fhuD [b0152] | -
Arbutin transport via PEP:Pyr PTS (periplasm) | Arbutin [periplasm] + Phosphoenolpyruvate [cytosol] => Arbutin 6-phosphate [cytosol] + Pyruvate [cytosol] | several | - | (bglF [b3722] and ptsI [b2416] and ptsH [b2415]) or (ascF [b2715] and ptsI [b2416] and ptsH [b2415]) | -
L-ascorbate transport via PEP:Pyr PTS (periplasm) | L-Ascorbate [periplasm] + Phosphoenolpyruvate [cytosol] => L-ascorbate-6-phosphate [cytosol] + Pyruvate [cytosol] | several | - | ulaC [b4195] and ulaA [b4193] and ptsH [b2415] and ptsI [b2416] and ulaB [b4194] | -
L-asparagine reversible transport via proton symport (periplasm) | L-Asparagine [periplasm] + H+ [periplasm] <=> L-Asparagine [cytosol] + H+ [cytosol] | several | - | ansP [b1453] | -
Arsenite efflux via ATP hydrolysis (periplasm) | Arsenite [cytosol] + ATP [cytosol] + H2O [cytosol] => ADP [cytosol] + Arsenite [periplasm] + H+ [cytosol] + Phosphate [cytosol] | several | 3.6.3.16 | arsB [b3502] | -
L-aspartate transport via ABC system (periplasm) | L-Aspartate [periplasm] + ATP [cytosol] + H2O [cytosol] => ADP [cytosol] + L-Aspartate [cytosol] + H+ [cytosol] + Phosphate [cytosol] | several | 3.6.3.21 | gltJ [b0654] and gltL [b0652] and gltI [b0655] and gltK [b0653] | -
L-aspartate uptake via facillitated diffusion | L-Aspartate [periplasm] <=> L-Aspartate [cytosol] | several | - | dauA [b1206] | -
Succinate:aspartate antiporter (periplasm) | L-Aspartate [periplasm] + Succinate [cytosol] <=> L-Aspartate [cytosol] + Succinate [periplasm] | several | - | dcuA [b4138] or dcuB [b4123] or dcuC [b0621] | -
Succinate transport via diffusion in (periplasm) | Succinate [periplasm] <=> Succinate [cytosol] | several | - | dauA [b1206] | -
Citrate transport via succinate antiport (periplasm) | Citrate [periplasm] + Succinate [cytosol] => Citrate [cytosol] + Succinate [periplasm] | several | - | citT [b0612] | -
Citrate transport out via proton antiport (periplasm) | Citrate [cytosol] + H+ [periplasm] => Citrate [periplasm] + H+ [cytosol] | several | - | - | -
Succinate transport via proton symport (2 H) (periplasm) | 2 H+ [periplasm] + Succinate [periplasm] => 2 H+ [cytosol] + Succinate [cytosol] | several | - | dctA [b3528] or satP [b0010] | -
Succinate:fumarate antiporter (periplasm) | Fumarate [periplasm] + Succinate [cytosol] <=> Fumarate [cytosol] + Succinate [periplasm] | several | - | dcuB [b4123] or dcuC [b0621] or dcuA [b4138] | -
Fumarate transport via diffusion in (periplasm) | Fumarate [periplasm] <=> Fumarate [cytosol] | several | - | dauA [b1206] | -
Succintate transport via proton symport (3 H) (periplasm) | 3 H+ [periplasm] + Succinate [periplasm] => 3 H+ [cytosol] + Succinate [cytosol] | several | - | dcuB [b4123] or dcuA [b4138] | -
Succinate:malate antiporter (periplasm) | L-Malate [periplasm] + Succinate [cytosol] <=> L-Malate [cytosol] + Succinate [periplasm] | several | - | dcuA [b4138] or dcuB [b4123] or dcuC [b0621] | -
L-malate transport out via proton antiport (periplasm) | H+ [periplasm] + L-Malate [cytosol] => H+ [cytosol] + L-Malate [periplasm] | several | - | - | -
Malate transport via proton symport (2 H) (periplasm) | 2 H+ [periplasm] + L-Malate [periplasm] => 2 H+ [cytosol] + L-Malate [cytosol] | several | - | dctA [b3528] | -
Malate transport via proton symport (3 H) (periplasm) | 3 H+ [periplasm] + L-Malate [periplasm] => 3 H+ [cytosol] + L-Malate [cytosol] | several | - | dcuB [b4123] or dcuA [b4138] | -
Succinate:D-tartrate antiporter (periplasm) | Succinate [cytosol] + D-tartrate [periplasm] <=> Succinate [periplasm] + D-tartrate [cytosol] | several | - | dcuB [b4123] | -
Tartrate/succinate antiporter (periplasm) | Succinate [cytosol] + L-tartrate [periplasm] <=> Succinate [periplasm] + L-tartrate [cytosol] | several | - | ttdT [b3063] | -
Aspartate transport via proton symport (2 H) (periplasm) | L-Aspartate [periplasm] + 2 H+ [periplasm] => L-Aspartate [cytosol] + 2 H+ [cytosol] | several | - | dctA [b3528] | -
L-asparate transport via proton symport (3 H) (periplasm) | L-Aspartate [periplasm] + 3 H+ [periplasm] => L-Aspartate [cytosol] + 3 H+ [cytosol] | several | - | dcuA [b4138] or dcuB [b4123] | -
L-aspartate transport in via proton symport (periplasm) | L-Aspartate [periplasm] + H+ [periplasm] => L-Aspartate [cytosol] + H+ [cytosol] | several | - | gltP [b4077] | -
Beta-alanine transport in via proton symport (periplasm) | Beta-Alanine [periplasm] + H+ [periplasm] => Beta-Alanine [cytosol] + H+ [cytosol] | several | - | cycA [b4208] | -
Biotin transport via proton symport (periplasm) | Biotin [periplasm] + H+ [periplasm] => Biotin [cytosol] + H+ [cytosol] | several | - | - | -
Butanesulfonate transport via ABC system (periplasm) | ATP [cytosol] + Butanesulfonate [periplasm] + H2O [cytosol] => ADP [cytosol] + Butanesulfonate [cytosol] + H+ [cytosol] + Phosphate [cytosol] | several | - | (ssuC [b0934] and ssuB [b0933] and ssuA [b0936]) or (tauB [b0366] and tauA [b0365] and tauC [b0367]) | -
Butyrate transport via proton symport, reversible (periplasm) | Butyrate (n-C4:0) [periplasm] + H+ [periplasm] <=> Butyrate (n-C4:0) [cytosol] + H+ [cytosol] | several | - | atoE [b2223] | -
Cobinamide transport via ABC system (uptake, periplasm) | ATP [cytosol] + Cobinamide [periplasm] + H2O [cytosol] => ADP [cytosol] + Cobinamide [cytosol] + H+ [cytosol] + Phosphate [cytosol] | several | 3.6.3.33 | btuC [b1711] and btuF [b0158] and btuD [b1709] | -
Cob(1)alamin transport via ABC system (periplasm) | ATP [cytosol] + Cob(I)alamin [periplasm] + H2O [cytosol] => ADP [cytosol] + Cob(I)alamin [cytosol] + H+ [cytosol] + Phosphate [cytosol] | several | 3.6.3.33 | btuD [b1709] and btuF [b0158] and btuC [b1711] | -
Cellobiose transport via PEPPyr PTS | Cellobiose [extracellular space] + Phosphoenolpyruvate [cytosol] => 6-Phospho-beta-D-glucosyl-(1,4)-D-glucose [cytosol] + Pyruvate [cytosol] | several | - | (ascF [b2715] and ptsI [b2416] and ptsH [b2415]) or (ptsI [b2416] and chbB [b1738] and chbC [b1737] and chbA [b1736] and ptsH [b2415]) | -
L-Cysteinylglycine (Cys-Gly) transport via ABC system (periplasm) | ATP [cytosol] + Cys Gly [periplasm] + H2O [cytosol] => ADP [cytosol] + Cys Gly [cytosol] + H+ [cytosol] + Phosphate [cytosol] | several | - | dppA [b3544] and dppC [b3542] and dppB [b3543] and dppF [b3540] and dppD [b3541] | -
Methane Transport(periplasm) | Methane [cytosol] => Methane [periplasm] | several | - | - | -
Cholate transport via proton antiport | Cholate c [cytosol] + H+ [periplasm] => Cholate c [periplasm] + H+ [cytosol] | several | - | mdtM [b4337] | -
Chitobiose transport via PEP:Pyr PTS (periplasm) | N,N'-diacetylchitobiose [periplasm] + Phosphoenolpyruvate [cytosol] => Diacetylchitobiose-6-phosphate [cytosol] + Pyruvate [cytosol] | several | - | chbB [b1738] and chbC [b1737] and chbA [b1736] and ptsH [b2415] and ptsI [b2416] | -
CO2 transporter via diffusion (periplasm) | CO2 [periplasm] <=> CO2 [cytosol] | several | - | none (spontaneous) | -
Coprogen transport via ABC system (periplasm) | ATP [cytosol] + Coprogen [periplasm] + H2O [cytosol] => ADP [cytosol] + Coprogen [cytosol] + H+ [cytosol] + Phosphate [cytosol] | several | - | fhuC [b0151] and fhuB [b0153] and fhuD [b0152] | -
L-carnitine transport via ABC system (periplasm) | ATP [cytosol] + L-Carnitine [periplasm] + H2O [cytosol] => ADP [cytosol] + L-Carnitine [cytosol] + H+ [cytosol] + Phosphate [cytosol] | several | - | proX [b2679] and proV [b2677] and proW [b2678] | -
L-carnitine outward transport (H+ antiport) | L-Carnitine [periplasm] + H+ [periplasm] <=> L-Carnitine [cytosol] + H+ [cytosol] | several | - | proP [b4111] | -
Carnitine/butyrobetaine antiporter (periplasm) | L-Carnitine [periplasm] + Gamma-butyrobetaine [cytosol] => L-Carnitine [cytosol] + Gamma-butyrobetaine [periplasm] | several | - | caiT [b0040] | -
Cytosine transport in via proton symport (periplasm) | Cytosine [periplasm] + H+ [periplasm] => Cytosine [cytosol] + H+ [cytosol] | several | - | codB [b0336] | -
Crotonobetaine transport via ABC system (periplasm) | ATP [cytosol] + Crotonobetaine [periplasm] + H2O [cytosol] => ADP [cytosol] + Crotonobetaine [cytosol] + H+ [cytosol] + Phosphate [cytosol] | several | - | proW [b2678] and proV [b2677] and proX [b2679] | -
Cronobetaine outward transport (H+ antiport) | Crotonobetaine [periplasm] + H+ [periplasm] <=> Crotonobetaine [cytosol] + H+ [cytosol] | several | - | proP [b4111] | -
Copper transport out via permease (no H+) | Cu+ [cytosol] => Cu+ [periplasm] | several | - | mscL [b3291] or mscK [b0465] or ynaI [b1330] or ybdG [b0577] or mscM [b4159] or mscS [b2924] or ybiO [b0808] | -
Cyanate transport via proton symport (periplasm) | Cyanate [periplasm] + H+ [periplasm] => Cyanate [cytosol] + H+ [cytosol] | several | - | cynX [b0341] | -
D-cysteine uptake via ABC system (periplasm) | ATP [cytosol] + D-Cysteine [periplasm] + H2O [cytosol] => ADP [cytosol] + D-Cysteine [cytosol] + H+ [cytosol] + Phosphate [cytosol] | several | - | - | -
Cystine efflux transport | L Cystine [cytosol] => L Cystine [periplasm] | several | - | yijE [b3943] | -
Cytidine transport in via proton symport (periplasm) | Cytidine [periplasm] + H+ [periplasm] => Cytidine [cytosol] + H+ [cytosol] | several | - | nupC [b2393] or nupG [b2964] | -
Cytidine transport in via proton symport (periplasm) | Cytidine [periplasm] + H+ [periplasm] <=> Cytidine [cytosol] + H+ [cytosol] | several | - | xapB [b2406] | -
Deoxyadenosine transport in via proton symport (periplasm) | Deoxyadenosine [periplasm] + H+ [periplasm] => Deoxyadenosine [cytosol] + H+ [cytosol] | several | - | nupC [b2393] or nupG [b2964] | -
D-alanine transport in via proton symport (periplasm) | D-Alanine [periplasm] + H+ [periplasm] => D-Alanine [cytosol] + H+ [cytosol] | several | - | cycA [b4208] | -
M-diaminopimelic acid ABC transport (periplasm) | Meso-2,6-Diaminoheptanedioate [periplasm] + ATP [cytosol] + H2O [cytosol] => Meso-2,6-Diaminoheptanedioate [cytosol] + ADP [cytosol] + H+ [cytosol] + Phosphate [cytosol] | several | - | - | -
Deoxycytidine transport in via proton symport (periplasm) | Deoxycytidine [periplasm] + H+ [periplasm] => Deoxycytidine [cytosol] + H+ [cytosol] | several | - | nupC [b2393] or nupG [b2964] | -
2-dehydro-3-deoxy-D-gluconate transport via proton symport, reversible (periplasm) | 2-Dehydro-3-deoxy-D-gluconate [periplasm] + H+ [periplasm] <=> 2-Dehydro-3-deoxy-D-gluconate [cytosol] + H+ [cytosol] | several | - | kdgT [b3909] | -
Deoxyguanosine transport in via proton symport (periplasm) | Deoxyguanosine [periplasm] + H+ [periplasm] => Deoxyguanosine [cytosol] + H+ [cytosol] | several | - | nupG [b2964] | -
Dihydroxyacetone transport via facilitated diffusion (periplasm) | Dihydroxyacetone [periplasm] <=> Dihydroxyacetone [cytosol] | several | - | - | -
2,3-dihydroxypropane 1-sulfonate transporter | 2,3-Dihydroxypropane-1-sulfonate [cytosol] => 2,3-Dihydroxypropane-1-sulfonate [periplasm] | several | - | yihP [b3877] | -
Deoxyinosine transport in via proton symport (periplasm) | Deoxyinosine [periplasm] + H+ [periplasm] => Deoxyinosine [cytosol] + H+ [cytosol] | several | - | nupG [b2964] | -
Dimethyl sulfoxide transport via diffusion (periplasm) | Dimethyl sulfoxide [periplasm] <=> Dimethyl sulfoxide [cytosol] | several | - | none (spontaneous) | -
D-serine transport in via proton symport (periplasm) | H+ [periplasm] + D-Serine [periplasm] => H+ [cytosol] + D-Serine [cytosol] | several | - | cycA [b4208] | -
Deoxyuridine transport in via proton symport (periplasm) | Deoxyuridine [periplasm] + H+ [periplasm] => Deoxyuridine [cytosol] + H+ [cytosol] | several | - | nupC [b2393] or nupG [b2964] | -
D-xylonate reversible tranposrt (periplasm) | D-Xylonate [periplasm] <=> D-Xylonate [cytosol] | several | - | - | -
D-lactate transport via proton symport (periplasm) | H+ [periplasm] + D-Lactate [periplasm] <=> H+ [cytosol] + D-Lactate [cytosol] | several | - | lldP [b3603] or glcA [b2975] | -
Ethanolamine transport in via proton symport | Ethanolamine [periplasm] + H+ [periplasm] => Ethanolamine [cytosol] + H+ [cytosol] | several | - | - | -
Ethanesulfonate transport via ABC system (periplasm) | ATP [cytosol] + Ethanesulfonate [periplasm] + H2O [cytosol] => ADP [cytosol] + Ethanesulfonate [cytosol] + H+ [cytosol] + Phosphate [cytosol] | several | - | ssuC [b0934] and ssuB [b0933] and ssuA [b0936] | -
Ethanol reversible transport via diffusion (periplasm) | Ethanol [periplasm] <=> Ethanol [cytosol] | several | - | none (spontaneous) | -
Fructose-6-phosphate transport via phosphate antiport (periplasm) | D-Fructose 6-phosphate [periplasm] + 2 Phosphate [cytosol] => D-Fructose 6-phosphate [cytosol] + 2 Phosphate [periplasm] | several | - | uhpT [b3666] | -
FAD transporter, periplasm | FAD [cytosol] => FAD [periplasm] | several | - | yeeO [b1985] | -
Formaldehyde transport via diffusion (periplasm) | Formaldehyde [periplasm] <=> Formaldehyde [cytosol] | several | - | none (spontaneous) | -
Enterochelin transport (secretion) | Enterochelin [cytosol] + H+ [periplasm] => Enterochelin [periplasm] + H+ [cytosol] | several | - | entS [b0591] | -
FMN transporter, periplasm | FMN [cytosol] => FMN [periplasm] | several | - | yeeO [b1985] | -

Subsystem: Transport, Inner Membrane